32022.895 (emmamglass/PATHGENN): Glycine, serine and threonine metabolism
Organism: Campylobacter jejuni subsp. jejuni
16 reactions and 18 genes.
The model file names no subsystems; reactions are grouped by the subsystem or pathway that their identifiers have in BiGG, VMH, KEGG or MetaCyc, so a group may be only a fragment of its pathway.
Identifiers like cjy:QZ67_00596 are KEGG genes, often of other species, which seem to stand in for this genome's matching genes.

1. Aspartate Kinase (rxn27724_c), EC 2.7.2.4
   L-Aspartate + ATP <=> ADP + 4-Phospho-L-aspartate  (cytosol)
   Genes: cjy:QZ67_00596

2. Aspartate-Semialdehyde Dehydrogenase (rxn33374_c), EC 1.2.1.11
   4-Phospho-L-aspartate + NADPH + H+ <=> Phosphate + L-Aspartate4-semialdehyde + NADP  (cytosol)
   Genes: kci:CKCE_0405 or cjy:QZ67_01096

3. Homoserine Dehydrogenase (rxn27933_c), EC 1.1.1.3
   L-Homoserine + NAD <=> NADH + H+ + L-Aspartate4-semialdehyde  (cytosol)
   Genes: cjq:UC78_0151

4. Homoserine Dehydrogenase (rxn27932_c), EC 1.1.1.3
   NADP + L-Homoserine <=> NADPH + H+ + L-Aspartate4-semialdehyde  (cytosol)
   Genes: cjq:UC78_0151

5. ATP:L-homoserine O-phosphotransferase (rxn38153_c), EC 2.7.1.39
   ATP + L-Homoserine => O-Phospho-L-homoserine + ADP + H+  (cytosol)
   Genes: cjj:CJJ81176_0169

6. O-Phospho-L-homoserine phospho-lyase (adding water) (rxn31088_c), EC 4.2.3.1, 4.2.99.2
   H2O + O-Phospho-L-homoserine => Phosphate + L-Threonine  (cytosol)
   Genes: cjs:CJS3_0860

7. L-serine dehydratase (rxn30143_c), EC 4.3.1.19
   L-Threonine => 2-Oxobutyrate + NH3  (cytosol)
   Genes: cju:C8J_0775 or cha:CHAB381_1373

8. Creatine amidinohydrolase (rxn01142_c), EC 3.5.3.3
   Creatine + H2O => Urea + Sarcosine  (cytosol)
   Genes: tpro:Ga0080559_TMP2015

9. L-O-Phosphoserine phosphohydrolase (rxn30983_c), EC 3.1.3.3
   phosphoserine + H2O => Phosphate + L-Serine  (cytosol)
   Genes: cjej:N564_00266

10. Cdp-Diacylglycerol:L-Serine 3-Phosphatidyltransferase (rxn06044_c), EC 2.7.8.8
   L-Serine + CDP-diacylglycerol <=> CMP + H+ + ps_BS  (cytosol)
   Genes: cju:C8J_1055

11. L-Serine Ammonia-Lyase (rxn32961_c), EC 4.2.1.13, 4.3.1.17, 4.3.1.19
   L-Serine => NH3 + Pyruvate  (cytosol)
   Genes: cju:C8J_0775 or cjy:QZ67_01754 or cha:CHAB381_1373

12. Tryptophan Synthase (rxn33994_c), EC 4.2.1.20
   L-Serine + Indoleglycerol phosphate <=> H2O + L-Tryptophan + Glyceraldehyde3-phosphate  (cytosol)
   Genes: cjp:A911_01685 or cje:Cj0349

13. 5,10-Methylenetetrahydrofolate:glycine hydroxymethyltransferase (rxn38130_c), EC 2.1.2.1
   L-Serine + Tetrahydrofolate <=> H2O + Glycine + 5-10-Methylenetetrahydrofolate  (cytosol)
   Genes: cjl:PJ17_01955

14. Phosphoglycerate Dehydrogenase (rxn31801_c), EC 1.1.1.95
   NAD + 3-Phosphoglycerate <=> 3-Phosphonooxypyruvate + NADH + H+  (cytosol)
   Genes: cje:Cj0891c

15. 3Php Transaminase (rxn20630_c), EC 2.6.1.52
   2-Oxoglutarate + phosphoserine <=> L-Glutamate + 3-Phosphonooxypyruvate  (cytosol)
   Genes: cjj:CJJ81176_0348

16. D-Glycerate Dehydrogenase (rxn27943_c), EC 1.1.1.26, 1.1.1.29, 1.1.1.81
   NAD + Glycerate <=> Hydroxypyruvate + NADH + H+  (cytosol)
   Genes: cje:Cj0373